A KEGG organism pathway
Organism: Mycoplasmoides gallisepticum R(low) (Prokaryotes > Bacteria > Mycoplasmatota > Mycoplasmoides)
Derived from the reference map by orthology, which does not show that the pathway is active here.

Reactions
L-Aspartate => L-Asparagine. ATP + L-Aspartate + Ammonia <=> AMP + Diphosphate + L-Asparagine (R00483, EC 6.3.1.1). Catalysed by aspartate--ammonia ligase: asnA (MGA_0424).
Glycine <=> L-Serine. 5,10-Methylenetetrahydrofolate + Glycine + H2O <=> Tetrahydrofolate + L-Serine (R00945, EC 2.1.2.1). Catalysed by glycine hydroxymethyltransferase: glyA (MGA_1146).

The pathway described above: Cyanoamino acid metabolism - Mycoplasmoides gallisepticum R(low)
KEGG pathway mga00460
Class: Metabolism > Metabolism of other amino acids
